One subsystem of KBase model GCF_000191145.1, a genome-scale metabolic model of Acinetobacter pittii PHEA-2: 16 reactions and 27 genes.
The model file names no subsystems; reactions are grouped by the subsystem or pathway that their identifiers have in BiGG, VMH, KEGG or MetaCyc, so a group may be only a fragment of its pathway.

1. (R)-Glycerate:NAD+ oxidoreductase, EC 1.1.1.60
   NAD + Glycerate ⇌ NADH + H+ + Tartronate semialdehyde  (cytosol)
   Genes: glxR [BDGL_003480] and yhaE [BDGL_001250]
   KEGG R01745

2. hydroxypyruvate aldose-ketose-isomerase, EC 5.3.1.22
   Hydroxypyruvate ⇌ Tartronate semialdehyde  (cytosol)
   Genes: hyi [BDGL_003479]
   KEGG R01394

3. (R)-Glycerate:NADP+ oxidoreductase, EC 1.1.1.60
   NADP + Glycerate ⇌ NADPH + H+ + Tartronate semialdehyde  (cytosol)
   Genes: glxR [BDGL_003480] and yhaE [BDGL_001250]
   KEGG R01747

4. isocitrate glyoxylate-lyase (succinate-forming), EC 4.1.3.1
   Isocitrate ⇌ Succinate + Glyoxalate  (cytosol)
   Genes: aceA [BDGL_000289]
   KEGG R00479

5. Glycolate:NADP+ oxidoreductase, EC 1.1.1.26, 1.1.1.79
   NADP + Glycolate ⇌ NADPH + Glyoxalate + H+  (cytosol)
   Genes: tkrA [BDGL_001741]
   KEGG R00465

6. Glycolate:NAD+ oxidoreductase, EC 1.1.1.26, 1.1.1.29, 1.1.99.14
   NAD + Glycolate ⇌ NADH + Glyoxalate + H+  (cytosol)
   Genes: tkrA [BDGL_001741]
   KEGG R00717

7. aldehyde dehydrogenase (glyoxylate, NAD)
   H2O + NAD + Glyoxalate ⇌ NADH + 2 H+ + Oxalate  (cytosol)
   Genes: BDGL_000706 and calB [BDGL_000375] and betB [BDGL_000234] and BDGL_001314 and BDGL_001921 and aldA [BDGL_001587] and BDGL_000415

8. 4-hydroxy-2-oxoglutarate glyoxylate-lyase (pyruvate-forming), EC 4.1.3.16, 4.1.3.42
   4-Hydroxy-2-oxoglutarate ⇌ Pyruvate + Glyoxalate  (cytosol)
   Genes: eda [BDGL_003398]
   KEGG R00470

9. (R,R)-tartrate hydro-lyase (oxaloacetate-forming), EC 4.2.1.32
   Tartrate → H2O + Oxaloacetate  (cytosol)
   Genes: ttdB [BDGL_000408] or ttdA [BDGL_000409]
   KEGG R00339

10. hydrogen-peroxide:hydrogen-peroxide oxidoreductase, EC 1.11.1.21, 1.11.1.6
   2 H2O2 → 2 H2O + O2  (cytosol)
   Genes: katG [BDGL_003319] and katE [BDGL_000766] and srpA [BDGL_000554] and BDGL_001143
   KEGG R00009

11. tartrate dehydrogenase, EC 1.1.1.93
   NAD + Tartrate ⇌ NADH + H+ + Oxaloglycolate  (cytosol)
   Genes: yeaU [BDGL_000116]
   KEGG R06180

12. meso-Tartaric acid:NAD+ oxidoreductase, EC 1.1.1.93
   NAD + meso-Tartrate ⇌ NADH + H+ + Oxaloglycolate  (cytosol)
   Genes: yeaU [BDGL_000116]
   KEGG R02545

13. 10-Formyltetrahydrofolate amidohydrolase, EC 3.5.1.10
   H2O + 10-Formyltetrahydrofolate → Formate + H+ + Tetrahydrofolate  (cytosol)
   Genes: purU1 [BDGL_003363]
   KEGG R00944

14. Formate:NAD+ oxidoreductase, EC 1.17.1.9, 1.2.1.2
   NAD + Formate → NADH + CO2  (cytosol)
   Genes: ydeP [BDGL_002076] or fdhD [BDGL_002075]
   KEGG R00519

15. L-Glutamate:ferredoxin oxidoreductase (transaminating), EC 1.4.7.1
   2 L-Glutamate + 2 Oxidizedferredoxin ⇌ 2-Oxoglutarate + L-Glutamine + 2 H+ + 2 Reducedferredoxin  (cytosol)
   Genes: BDGL_001514
   KEGG R00021

16. 2-Phosphoglycolate phosphohydrolase, EC 3.1.3.18
   H2O + 2-Phosphoglycolate → Phosphate + Glycolate  (cytosol)
   Genes: BDGL_000092 and gph [BDGL_003183] and cbbZ [BDGL_002869]
   KEGG R01334

Subsystem: Glyoxylate and dicarboxylate metabolism